One subsystem of . (ModelSEED/MicrobiomeNotebooks), a genome-scale metabolic model of Butyricimonas virosa DSM 23226: 12 reactions and 11 genes.
The model file names no subsystems; reactions are grouped by the subsystem or pathway that their identifiers have in BiGG, VMH, KEGG or MetaCyc, so a group may be only a fragment of its pathway.

1. CDPglucose 4,6-hydro-lyase, EC 4.2.1.45
   CDP-glucose => H2O + CDP-4-dehydro-6-deoxy-D-glucose  (cytosol)
   Genes: DKBBKL_14500

2. UDP-N-acetylmuramate:NADP+ oxidoreductase, EC 1.1.1.158, 1.3.1.98
   NADP + UDP-MurNAc <=> NADPH + H+ + UDP-N-acetylglucosamine enolpyruvate  (cytosol)
   Genes: DKBBKL_10575 or DKBBKL_10575

3. D-Glucosamine 1-phosphate 1,6-phosphomutase, EC 5.4.2.10
   D-Glucosamine1-phosphate <=> D-Glucosamine phosphate  (cytosol)
   Genes: DKBBKL_18810

4. D-glucosamine-6-phosphate aminohydrolase (ketol isomerizing), EC 3.5.99.6
   H2O + D-Glucosamine phosphate => NH3 + D-fructose-6-phosphate  (cytosol)
   Genes: DKBBKL_10160

5. Acetyl-CoA:D-glucosamine-1-phosphate N-acetyltransferase, EC 2.3.1.157
   Acetyl-CoA + D-Glucosamine1-phosphate => N-Acetyl-D-glucosamine1-phosphate + CoA + H+  (cytosol)

6. UTP:N-acetyl-alpha-D-glucosamine-1-phosphate uridylyltransferase, EC 2.7.7.23
   UTP + N-Acetyl-D-glucosamine1-phosphate => PPi + UDP-N-acetylglucosamine  (cytosol)

7. UDP-N-acetyl-D-glucosamine 2-epimerase, EC 3.2.1.183, 5.1.3.14
   H2O + UDP-N-acetylglucosamine => UDP + N-Acetyl-D-mannosamine  (cytosol)
   Genes: DKBBKL_06585

8. UDP-N-acetyl-D-glucosamine 2-epimerase, EC 5.1.3.14
   UDP-N-acetylglucosamine <=> UDP-N-acetyl-D-mannosamine  (cytosol)
   Genes: DKBBKL_06585

9. UDP-N-acetyl-D-mannosamine:NAD+ 1-oxidoreductase, EC 1.1.1.-, 1.1.1.336
   H2O + 2 NAD + UDP-N-acetyl-D-mannosamine <=> 2 NADH + 3 H+ + UDP-N-acetyl-D-mannosaminouronate  (cytosol)
   Genes: DKBBKL_06580 or DKBBKL_06580

10. Phosphoenolpyruvate:UDP-N-acetyl-D-glucosamine 1-carboxyvinyl-transferase, EC 2.5.1.7
   UDP-N-acetylglucosamine + Phosphoenolpyruvate => Phosphate + UDP-N-acetylglucosamine enolpyruvate  (cytosol)
   Genes: DKBBKL_10010

11. UDP-N-acetyl-D-glucosamine:NAD+ 6-oxidoreductase, EC 1.1.1.136
   H2O + 2 NAD + UDP-N-acetylglucosamine <=> 2 NADH + 3 H+ + UDP-N-acetyl-D-glucosaminouronate  (cytosol)
   Genes: DKBBKL_06575 or DKBBKL_14490 or DKBBKL_19725 or DKBBKL_19940

12. UDP-N-acetyl-D-glucosamine 4-epimerase, EC 5.1.3.2, 5.1.3.7
   UDP-N-acetylglucosamine => UDP-N-acetyl-D-galactosamine  (cytosol)

Genes: DKBBKL_14500, DKBBKL_06585, DKBBKL_06580, DKBBKL_10160, DKBBKL_10575, DKBBKL_10010, DKBBKL_06575, DKBBKL_14490, DKBBKL_19725, DKBBKL_19940, DKBBKL_18810

Subsystem: Amino sugar and nucleotide sugar metabolism